One subsystem of Generated by homology with MetaCyc database (JunGeng/Microbiota-D3), a genome-scale metabolic model of Lachnospiraceae bacterium 1 4 56FAA: 3 reactions and 4 genes.

reaction | equation | compartment | EC | gene rule | PMID
glucose-1-phosphate thymidylyltransferase;dTDP-glucose pyrophosphorylase | alpha-D-glucopyranose 1-phosphate + H+ + dTTP → dTDP-alpha-D-glucose + diphosphate | system | 2.7.7.24 | WP_009267724.1 or WP_009268349.1 | -
dTDP-glucose 4,6-dehydratase;dTDP-D-glucose 4,6-dehydratase;dTDP-glucose-4,6-dehydratase | dTDP-alpha-D-glucose → dTDP-4-dehydro-6-deoxy-alpha-D-glucopyranose + H2O | system | 4.2.1.46 | WP_009267725.1 | -
dTDP-4-dehydro-6-deoxy-D-glucose transaminase | 2-oxoglutarate + dTDP-4-amino-4,6-dideoxy-alpha-D-galactose ⇌ dTDP-4-dehydro-6-deoxy-alpha-D-glucopyranose + L-glutamate | system | 2.6.1.59 | WP_009267682.1 | -

Subsystem: dTDP-N-acetylthomosamine biosynthesis